One subsystem of AGORA2 Cronobacter sakazakii ES713, a genome-scale metabolic model of Cronobacter sakazakii ES713, version 2.01: 5 reactions and 7 genes.

- CMP-N-acetyl-beta-neuraminate(2-) + ganglioside GM1 <=> CMP + GD1b + H+ in the cytosol. GD1b synthase, encoded by WP_004387748.1 or GS3_RS14080.
- N-Acetyl-D-galactosaminyl-1,4-beta-N-acetylneuraminyl-2,3-alpha-D- galactosyl-1,4-beta-D-glucosylceramide + CMP-N-acetyl-beta-neuraminate(2-) <=> CMP + GD2 + H+ in the cytosol. GD2 synthase, encoded by WP_004387748.1 or GS3_RS14080.
- CMP-N-acetyl-beta-neuraminate(2-) + GT1a <=> CMP + GQ1 + H+ in the cytosol. GQ1 synthase, encoded by GS3_RS14080 or WP_004387748.1.
- CMP-N-acetyl-beta-neuraminate(2-) + N-acetylneuraminosyl-D-galactosyl-N-acetyl-D-galactosaminyl-(N-acetylneuraminosyl)-D-galactosyl-D-glucosylceramide dianion <=> CMP + GT1b + H+ in the cytosol. GT1b synthase, encoded by GS3_RS14080 or WP_004387748.1.
- GT1b + H2O => N-acetylneuraminate + GD1b in the cytosol. Sialidase, Cytosol (Neu2), encoded by GS3_RS18155 or GS3_RS15640 or WP_015386773.1 or WP_004385939.1 or GS3_RS09170. MetaNetX MNXR85310.

Genes: WP_004387748.1, GS3_RS14080, GS3_RS18155, GS3_RS15640, WP_015386773.1, WP_004385939.1, GS3_RS09170

Subsystem: O-glycan degradation